RBC3P_expanded_PC (akey7/RBC-GEM-akey7): Transport
Organism: an organism or community that the file does not name
107 reactions and 107 genes.
The model file names no subsystems; reactions are grouped by the subsystem or pathway that their identifiers have in BiGG, VMH, KEGG or MetaCyc, so a group may be only a fragment of its pathway.

1. protein_ABCC4_pc concentration
   -> protein_ABCC4 [protein compartment] + 0.149532 Proteome Budget Constraint (Low abundance) [cytosol]
   Genes: ABCC4

2. protein_ADA_pc concentration
   -> protein_ADA [protein compartment] + 0.040754 Proteome Budget Constraint (Low abundance) [cytosol]
   Genes: ADA

3. protein_ADK_pc concentration
   -> protein_ADK [protein compartment] + 0.040541 Proteome Budget Constraint (Low abundance) [cytosol]
   Genes: ADK

4. protein_AK1_pc concentration
   -> protein_AK1 [protein compartment] + 0.0216377 Proteome Budget Constraint (Low abundance) [cytosol]
   Genes: AK1

5. protein_ALDOA_pc concentration
   -> protein_ALDOA [protein compartment] + 0.0394227 Proteome Budget Constraint (Low abundance) [cytosol]
   Genes: ALDOA

6. protein_ALDOB_pc concentration
   -> protein_ALDOB [protein compartment] + 0.0394747 Proteome Budget Constraint (Low abundance) [cytosol]
   Genes: ALDOB

7. protein_ALDOC_pc concentration
   -> protein_ALDOC [protein compartment] + 0.0394535 Proteome Budget Constraint (Low abundance) [cytosol]
   Genes: ALDOC

8. protein_AMPD3_pc concentration
   -> protein_AMPD3 [protein compartment] + 0.0888044 Proteome Budget Constraint (Low abundance) [cytosol]
   Genes: AMPD3

9. protein_APRT_pc concentration
   -> protein_APRT [protein compartment] + 0.0196056 Proteome Budget Constraint (Low abundance) [cytosol]
   Genes: APRT

10. protein_AQP1_pc concentration
   -> protein_AQP1 [protein compartment] + 0.0285257 Proteome Budget Constraint (Low abundance) [cytosol]
   Genes: AQP1

11. protein_AQP3_pc concentration
   -> protein_AQP3 [protein compartment] + 0.0315425 Proteome Budget Constraint (Low abundance) [cytosol]
   Genes: AQP3

12. protein_ATP1A1_pc concentration
   -> protein_ATP1A1 [protein compartment] + 0.112872 Proteome Budget Constraint (Low abundance) [cytosol]
   Genes: ATP1A1

13. protein_ATP1A3_pc concentration
   -> protein_ATP1A3 [protein compartment] + 0.111721 Proteome Budget Constraint (Low abundance) [cytosol]
   Genes: ATP1A3

14. protein_ATP1A4_pc concentration
   -> protein_ATP1A4 [protein compartment] + 0.114158 Proteome Budget Constraint (Low abundance) [cytosol]
   Genes: ATP1A4

15. protein_ATP1B1_pc concentration
   -> protein_ATP1B1 [protein compartment] + 0.035067 Proteome Budget Constraint (Low abundance) [cytosol]
   Genes: ATP1B1

16. protein_ATP1B2_pc concentration
   -> protein_ATP1B2 [protein compartment] + 0.0333708 Proteome Budget Constraint (Low abundance) [cytosol]
   Genes: ATP1B2

17. protein_ATP1B3_pc concentration
   -> protein_ATP1B3 [protein compartment] + 0.0315163 Proteome Budget Constraint (Low abundance) [cytosol]
   Genes: ATP1B3

18. protein_ATP2B1_pc concentration
   -> protein_ATP2B1 [protein compartment] + 0.134663 Proteome Budget Constraint (Low abundance) [cytosol]
   Genes: ATP2B1

19. protein_ATP2B4_pc concentration
   -> protein_ATP2B4 [protein compartment] + 0.13791 Proteome Budget Constraint (Low abundance) [cytosol]
   Genes: ATP2B4

20. protein_BLVRA_pc concentration
   -> protein_BLVRA [protein compartment] + 0.0334242 Proteome Budget Constraint (Low abundance) [cytosol]
   Genes: BLVRA

21. protein_BLVRB_pc concentration
   -> protein_BLVRB [protein compartment] + 0.0221192 Proteome Budget Constraint (Low abundance) [cytosol]
   Genes: BLVRB

22. protein_BPGM_pc concentration
   -> protein_BPGM [protein compartment] + 0.0300009 Proteome Budget Constraint (Low abundance) [cytosol]
   Genes: BPGM

23. protein_BSG_pc concentration
   -> protein_BSG [protein compartment] + 0.0421859 Proteome Budget Constraint (Low abundance) [cytosol]
   Genes: BSG

24. protein_CACNA1A_pc concentration
   -> protein_CACNA1A [protein compartment] + 0.282594 Proteome Budget Constraint (Low abundance) [cytosol]
   Genes: CACNA1A

25. protein_CYB5A_pc concentration
   -> protein_CYB5A [protein compartment] + 0.0112582 Proteome Budget Constraint (Low abundance) [cytosol]
   Genes: CYB5A

26. protein_CYB5B_pc concentration
   -> protein_CYB5B [protein compartment] + 0.0166853 Proteome Budget Constraint (Low abundance) [cytosol]
   Genes: CYB5B

27. protein_CYB5R3_pc concentration
   -> protein_CYB5R3 [protein compartment] + 0.0316284 Proteome Budget Constraint (Low abundance) [cytosol]
   Genes: CYB5R3

28. protein_EMB_pc concentration
   -> protein_EMB [protein compartment] + 0.0368776 Proteome Budget Constraint (Low abundance) [cytosol]
   Genes: EMB

29. protein_ENO1_pc concentration
   -> protein_ENO1 [protein compartment] + 0.0471685 Proteome Budget Constraint (Low abundance) [cytosol]
   Genes: ENO1

30. protein_ENO2_pc concentration
   -> protein_ENO2 [protein compartment] + 0.04725 Proteome Budget Constraint (Low abundance) [cytosol]
   Genes: ENO2

31. protein_ENO3_pc concentration
   -> protein_ENO3 [protein compartment] + 0.0469875 Proteome Budget Constraint (Low abundance) [cytosol]
   Genes: ENO3

32. protein_G6PD_pc concentration
   -> protein_G6PD [protein compartment] + 0.0592522 Proteome Budget Constraint (Low abundance) [cytosol]
   Genes: G6PD

33. protein_GAPDH_pc concentration
   -> protein_GAPDH [protein compartment] + 0.0360559 Proteome Budget Constraint (Low abundance) [cytosol]
   Genes: GAPDH

34. protein_GAPDHS_pc concentration
   -> protein_GAPDHS [protein compartment] + 0.0445038 Proteome Budget Constraint (Low abundance) [cytosol]
   Genes: GAPDHS

35. protein_GPI_pc concentration
   -> protein_GPI [protein compartment] + 0.0631496 Proteome Budget Constraint (Low abundance) [cytosol]
   Genes: GPI

36. protein_GPX1_pc concentration
   -> protein_GPX1 [protein compartment] + 0.0220401 Proteome Budget Constraint (Low abundance) [cytosol]
   Genes: GPX1

37. protein_GPX4_pc concentration
   -> protein_GPX4 [protein compartment] + 0.0194804 Proteome Budget Constraint (Low abundance) [cytosol]
   Genes: GPX4

38. protein_GRIA1_pc concentration
   -> protein_GRIA1 [protein compartment] + 0.101507 Proteome Budget Constraint (Low abundance) [cytosol]
   Genes: GRIA1

39. protein_GSR_pc concentration
   -> protein_GSR [protein compartment] + 0.0517012 Proteome Budget Constraint (Low abundance) [cytosol]
   Genes: GSR

40. protein_HBA_pc concentration
   -> protein_HBA [protein compartment] + 0.0152594 Hemoglobin Budget Constraint [cytosol]
   Genes: HBA1;HBA2

41. protein_HBB_pc concentration
   -> protein_HBB [protein compartment] + 0.0159972 Hemoglobin Budget Constraint [cytosol]
   Genes: HBB

42. protein_HBD_pc concentration
   -> protein_HBD [protein compartment] + 0.0160563 Hemoglobin Budget Constraint [cytosol]
   Genes: HBD

43. protein_HBE1_pc concentration
   -> protein_HBE1 [protein compartment] + 0.0162047 Hemoglobin Budget Constraint [cytosol]
   Genes: HBE1

44. protein_HBG1_pc concentration
   -> protein_HBG1 [protein compartment] + 0.0161273 Hemoglobin Budget Constraint [cytosol]
   Genes: HBG1

45. protein_HBG2_pc concentration
   -> protein_HBG2 [protein compartment] + 0.0161253 Hemoglobin Budget Constraint [cytosol]
   Genes: HBG2

46. protein_HBM_pc concentration
   -> protein_HBM [protein compartment] + 0.0156149 Hemoglobin Budget Constraint [cytosol]
   Genes: HBM

47. protein_HBQ1_pc concentration
   -> protein_HBQ1 [protein compartment] + 0.0155076 Hemoglobin Budget Constraint [cytosol]
   Genes: HBQ1

48. protein_HBZ_pc concentration
   -> protein_HBZ [protein compartment] + 0.0156379 Hemoglobin Budget Constraint [cytosol]
   Genes: HBZ

49. protein_HK1_pc concentration
   -> protein_HK1 [protein compartment] + 0.102191 Proteome Budget Constraint (Low abundance) [cytosol]
   Genes: HK1

50. protein_HK3_pc concentration
   -> protein_HK3 [protein compartment] + 0.0989974 Proteome Budget Constraint (Low abundance) [cytosol]
   Genes: HK3

51. protein_HPRT1_pc concentration
   -> protein_HPRT1 [protein compartment] + 0.0245772 Proteome Budget Constraint (Low abundance) [cytosol]
   Genes: HPRT1

52. protein_KCNAB2_pc concentration
   -> protein_KCNAB2 [protein compartment] + 0.0410079 Proteome Budget Constraint (Low abundance) [cytosol]
   Genes: KCNAB2

53. protein_KCNK5_pc concentration
   -> protein_KCNK5 [protein compartment] + 0.0551264 Proteome Budget Constraint (Low abundance) [cytosol]
   Genes: KCNK5

54. protein_KCNN4_pc concentration
   -> protein_KCNN4 [protein compartment] + 0.0477163 Proteome Budget Constraint (Low abundance) [cytosol]
   Genes: KCNN4

55. protein_LDHA_pc concentration
   -> protein_LDHA [protein compartment] + 0.0366914 Proteome Budget Constraint (Low abundance) [cytosol]
   Genes: LDHA

56. protein_LDHB_pc concentration
   -> protein_LDHB [protein compartment] + 0.0366321 Proteome Budget Constraint (Low abundance) [cytosol]
   Genes: LDHB

57. protein_LHPP_pc concentration
   -> protein_LHPP [protein compartment] + 0.0291611 Proteome Budget Constraint (Low abundance) [cytosol]
   Genes: LHPP

58. protein_NT5C2_pc concentration
   -> protein_NT5C2 [protein compartment] + 0.0649551 Proteome Budget Constraint (Low abundance) [cytosol]
   Genes: NT5C2

59. protein_P2RX1_pc concentration
   -> protein_P2RX1 [protein compartment] + 0.0449867 Proteome Budget Constraint (Low abundance) [cytosol]
   Genes: P2RX1

60. protein_P2RX2_pc concentration
   -> protein_P2RX2 [protein compartment] + 0.0517588 Proteome Budget Constraint (Low abundance) [cytosol]
   Genes: P2RX2

61. protein_P2RX7_pc concentration
   -> protein_P2RX7 [protein compartment] + 0.0685965 Proteome Budget Constraint (Low abundance) [cytosol]
   Genes: P2RX7

62. protein_PANX1_pc concentration
   -> protein_PANX1 [protein compartment] + 0.0480457 Proteome Budget Constraint (Low abundance) [cytosol]
   Genes: PANX1

63. protein_PFKL_pc concentration
   -> protein_PFKL [protein compartment] + 0.0850177 Proteome Budget Constraint (Low abundance) [cytosol]
   Genes: PFKL

64. protein_PFKM_pc concentration
   -> protein_PFKM [protein compartment] + 0.0851859 Proteome Budget Constraint (Low abundance) [cytosol]
   Genes: PFKM

65. protein_PFKP_pc concentration
   -> protein_PFKP [protein compartment] + 0.0855964 Proteome Budget Constraint (Low abundance) [cytosol]
   Genes: PFKP

66. protein_PGAM1_pc concentration
   -> protein_PGAM1 [protein compartment] + 0.0288027 Proteome Budget Constraint (Low abundance) [cytosol]
   Genes: PGAM1

67. protein_PGD_pc concentration
   -> protein_PGD [protein compartment] + 0.0531385 Proteome Budget Constraint (Low abundance) [cytosol]
   Genes: PGD

68. protein_PGK1_pc concentration
   -> protein_PGK1 [protein compartment] + 0.0446173 Proteome Budget Constraint (Low abundance) [cytosol]
   Genes: PGK1

69. protein_PGK2_pc concentration
   -> protein_PGK2 [protein compartment] + 0.0448018 Proteome Budget Constraint (Low abundance) [cytosol]
   Genes: PGK2

70. protein_PGLS_pc concentration
   -> protein_PGLS [protein compartment] + 0.0275416 Proteome Budget Constraint (Low abundance) [cytosol]
   Genes: PGLS

71. protein_PGM2_pc concentration
   -> protein_PGM2 [protein compartment] + 0.0682777 Proteome Budget Constraint (Low abundance) [cytosol]
   Genes: PGM2

72. protein_PIEZO1_pc concentration
   -> protein_PIEZO1 [protein compartment] + 0.286787 Proteome Budget Constraint (Low abundance) [cytosol]
   Genes: PIEZO1

73. protein_PKLR_pc concentration
   -> protein_PKLR [protein compartment] + 0.0618306 Proteome Budget Constraint (Low abundance) [cytosol]
   Genes: PKLR

74. protein_PKM_pc concentration
   -> protein_PKM [protein compartment] + 0.0579384 Proteome Budget Constraint (Low abundance) [cytosol]
   Genes: PKM

75. protein_PNP_pc concentration
   -> protein_PNP [protein compartment] + 0.0321156 Proteome Budget Constraint (Low abundance) [cytosol]
   Genes: PNP

76. protein_PPA1_pc concentration
   -> protein_PPA1 [protein compartment] + 0.0326517 Proteome Budget Constraint (Low abundance) [cytosol]
   Genes: PPA1

77. protein_PPA2_pc concentration
   -> protein_PPA2 [protein compartment] + 0.0379199 Proteome Budget Constraint (Low abundance) [cytosol]
   Genes: PPA2

78. protein_PRPS1_pc concentration
   -> protein_PRPS1 [protein compartment] + 0.0348319 Proteome Budget Constraint (Low abundance) [cytosol]
   Genes: PRPS1

79. protein_PRPS1L1_pc concentration
   -> protein_PRPS1L1 [protein compartment] + 0.034834 Proteome Budget Constraint (Low abundance) [cytosol]
   Genes: PRPS1L1

80. protein_PRPS2_pc concentration
   -> protein_PRPS2 [protein compartment] + 0.0347648 Proteome Budget Constraint (Low abundance) [cytosol]
   Genes: PRPS2

81. protein_PRUNE1_pc concentration
   -> protein_PRUNE1 [protein compartment] + 0.05018 Proteome Budget Constraint (Low abundance) [cytosol]
   Genes: PRUNE1

82. protein_RHAG_pc concentration
   -> protein_RHAG [protein compartment] + 0.0441945 Proteome Budget Constraint (Low abundance) [cytosol]
   Genes: RHAG

83. protein_RHCE_pc concentration
   -> protein_RHCE [protein compartment] + 0.0454618 Proteome Budget Constraint (Low abundance) [cytosol]
   Genes: RHCE

84. protein_RHD_pc concentration
   -> protein_RHD [protein compartment] + 0.0452142 Proteome Budget Constraint (Low abundance) [cytosol]
   Genes: RHD

85. protein_RPE_pc concentration
   -> protein_RPE [protein compartment] + 0.0249195 Proteome Budget Constraint (Low abundance) [cytosol]
   Genes: RPE

86. protein_RPIA_pc concentration
   -> protein_RPIA [protein compartment] + 0.0332727 Proteome Budget Constraint (Low abundance) [cytosol]
   Genes: RPIA

87. protein_SCN4A_pc concentration
   -> protein_SCN4A [protein compartment] + 0.207998 Proteome Budget Constraint (Low abundance) [cytosol]
   Genes: SCN4A

88. protein_SCN9A_pc concentration
   -> protein_SCN9A [protein compartment] + 0.226364 Proteome Budget Constraint (Low abundance) [cytosol]
   Genes: SCN9A

89. protein_SLC16A1_pc concentration
   -> protein_SLC16A1 [protein compartment] + 0.0539538 Proteome Budget Constraint (Low abundance) [cytosol]
   Genes: SLC16A1

90. protein_SLC16A7_pc concentration
   -> protein_SLC16A7 [protein compartment] + 0.0522149 Proteome Budget Constraint (Low abundance) [cytosol]
   Genes: SLC16A7

91. protein_SLC22A4_pc concentration
   -> protein_SLC22A4 [protein compartment] + 0.0621546 Proteome Budget Constraint (Low abundance) [cytosol]
   Genes: SLC22A4

92. protein_SLC29A1_pc concentration
   -> protein_SLC29A1 [protein compartment] + 0.050224 Proteome Budget Constraint (Low abundance) [cytosol]
   Genes: SLC29A1

93. protein_SLC2A1_pc concentration
   -> protein_SLC2A1 [protein compartment] + 0.0540893 Proteome Budget Constraint (Low abundance) [cytosol]
   Genes: SLC2A1

94. protein_SLC2A14_pc concentration
   -> protein_SLC2A14 [protein compartment] + 0.0563216 Proteome Budget Constraint (Low abundance) [cytosol]
   Genes: SLC2A14

95. protein_SLC2A2_pc concentration
   -> protein_SLC2A2 [protein compartment] + 0.057491 Proteome Budget Constraint (Low abundance) [cytosol]
   Genes: SLC2A2

96. protein_SLC2A3_pc concentration
   -> protein_SLC2A3 [protein compartment] + 0.0539238 Proteome Budget Constraint (Low abundance) [cytosol]
   Genes: SLC2A3

97. protein_SLC2A4_pc concentration
   -> protein_SLC2A4 [protein compartment] + 0.0547858 Proteome Budget Constraint (Low abundance) [cytosol]
   Genes: SLC2A4

98. protein_SLC43A3_pc concentration
   -> protein_SLC43A3 [protein compartment] + 0.0545354 Proteome Budget Constraint (Low abundance) [cytosol]
   Genes: SLC43A3

99. protein_SOD1_pc concentration
   -> protein_SOD1 [protein compartment] + 0.0159296 Proteome Budget Constraint (Low abundance) [cytosol]
   Genes: SOD1

100. protein_STEAP3_pc concentration
   -> protein_STEAP3 [protein compartment] + 0.0546072 Proteome Budget Constraint (Low abundance) [cytosol]
   Genes: STEAP3

101. protein_TALDO1_pc concentration
   -> protein_TALDO1 [protein compartment] + 0.0375378 Proteome Budget Constraint (Low abundance) [cytosol]
   Genes: TALDO1

102. protein_TKT_pc concentration
   -> protein_TKT [protein compartment] + 0.0678781 Proteome Budget Constraint (Low abundance) [cytosol]
   Genes: TKT

103. protein_TMEM109_pc concentration
   -> protein_TMEM109 [protein compartment] + 0.0262188 Proteome Budget Constraint (Low abundance) [cytosol]
   Genes: TMEM109

104. protein_TPI1_pc concentration
   -> protein_TPI1 [protein compartment] + 0.0266682 Proteome Budget Constraint (Low abundance) [cytosol]
   Genes: TPI1

105. protein_TRPC6_pc concentration
   -> protein_TRPC6 [protein compartment] + 0.106317 Proteome Budget Constraint (Low abundance) [cytosol]
   Genes: TRPC6

106. protein_TRPV2_pc concentration
   -> protein_TRPV2 [protein compartment] + 0.0859642 Proteome Budget Constraint (Low abundance) [cytosol]
   Genes: TRPV2

107. protein_VDAC1_pc concentration
   -> protein_VDAC1 [protein compartment] + 0.0307753 Proteome Budget Constraint (Low abundance) [cytosol]
   Genes: VDAC1